ScoHomology (Salb-GEM): NAD Metabolism
Organism: Streptomyces albus J1074
6 reactions and 4 genes.
The model file names no subsystems; reactions are grouped by the subsystem or pathway that their identifiers have in BiGG, VMH, KEGG or MetaCyc, so a group may be only a fragment of its pathway.

1. Deaminido NAD diphosphatase (DNADDP), EC 3.6.1.22
   Deamino-NAD+ + H2O => AMP + 2 H+ + Nicotinate D-ribonucleotide  (cytoplasm)
   Genes: AGI88003.1
   Note: Included by getModelFromHomology

2. Nicotinate D-ribonucleotide phosphohydrolase (NT5C), EC 3.1.3.5
   H2O + Nicotinate D-ribonucleotide => nicotinate nucleoside + Phosphate  (cytoplasm)
   Genes: AGI89653.1
   Note: Included by getModelFromHomology

3. Purine-nucleoside phosphorylase (NP1), EC 2.4.2.1
   H+ + Nicotinate + alpha-D-Ribose 1-phosphate <=> nicotinate nucleoside + Phosphate  (cytoplasm)
   Genes: AGI90347.1
   Note: Included by getModelFromHomology

4. NAD synthase (glutamine-hydrolysing) (NADS2), EC 6.3.5.1
   ATP + Deamino-NAD+ + L-Glutamine + H2O => AMP + L-Glutamate + H+ + Nicotinamide adenine dinucleotide + Diphosphate  (cytoplasm)
   Genes: AGI90948.1
   Note: Included by getModelFromHomology

5. Purine-nucleoside phosphorylase (PNP), EC 2.4.2.1
   H+ + Nicotinamide + alpha-D-Ribose 1-phosphate <=> Phosphate + N-Ribosylnicotinamide  (cytoplasm)
   Genes: AGI90347.1
   Note: Included by getModelFromHomology

6. Adenosine kinase (NMNHYD), EC 3.1.3.5
   Phosphate + N-Ribosylnicotinamide <=> H2O + NMN  (cytoplasm)
   Genes: AGI89653.1
   Note: Included by getModelFromHomology

Genes: AGI88003.1, AGI90948.1, AGI89653.1, AGI90347.1